Nucleotide interconversion in Eggerthella lenta
Subsystem of Eggerthella_lenta_DSM11863 (turnbaughlab/2022_Elenta_metabolicReconstructions), a genome-scale metabolic model of Eggerthella lenta. It holds 48 reactions and 44 genes.

- AMP + ATP ⇌ 2 ADP in the cytosol. Adenylate Kinase (EC 2.7.4.3), encoded by Eggerthella_lenta_DSM11863.CDS.160_CDS or Eggerthella_lenta_DSM11863.CDS.160.
- AMP + triphosphate(5-) ⇌ ADP + Diphosphate in the cytosol. adenylate kinase (Inorganic triphosphate) (EC 2.7.4.3), encoded by Eggerthella_lenta_DSM11863.CDS.160 or Eggerthella_lenta_DSM11863.CDS.160_CDS.
- L-aspartate + GTP + IMP → N6-(1,2-Dicarboxyethyl)-AMP + GDP + 2 H+ + phosphate in the cytosol. Adenylosuccinate Synthase (EC 6.3.4.4), encoded by Eggerthella_lenta_DSM11863.CDS.1903 or Eggerthella_lenta_DSM11863.CDS.1903_CDS.
- H2O + adenosine 3,5-bismonophosphate(4-) → AMP + phosphate in the cytosol. 3, 5-Bisphosphate Nucleotidase (EC 3.1.3.7, 3.1.3.97), no gene assigned.
- ATP + CMP ⇌ ADP + CDP in the cytosol. Cytidylate Kinase (CMP) (EC 2.7.4.14, 2.7.4.25), encoded by Eggerthella_lenta_DSM11863.CDS.856 or Eggerthella_lenta_DSM11863.CDS.2484 or Eggerthella_lenta_DSM11863.CDS.856_CDS or Eggerthella_lenta_DSM11863.CDS.2484_CDS.
- ATP + CDP ⇌ ADP + CTP in the cytosol. Nucleoside-Diphosphate Kinase (ATP:CDP) (EC 2.7.4.6), encoded by Eggerthella_lenta_DSM11863.CDS.766_CDS or Eggerthella_lenta_DSM11863.CDS.766.
- CTP + H2O + H+ → Ammonium + UTP in the cytosol. dCTP deaminase (EC 3.5.4.13), encoded by Eggerthella_lenta_DSM11863.CDS.763 or Eggerthella_lenta_DSM11863.CDS.763_CDS.
- ATP + Ammonium + UTP → ADP + CTP + 2 H+ + phosphate in the cytosol. CTP Synthase (NH3) (EC 6.3.4.2), encoded by Eggerthella_lenta_DSM11863.CDS.3106 or Eggerthella_lenta_DSM11863.CDS.3106_CDS.
- CTP + Reduced thioredoxin → dCTP + H2O + Oxidized thioredoxin in the cytosol. ribonucleoside-triphosphate reductase (CTP) (EC 1.17.4.2), encoded by Eggerthella_lenta_DSM11863.CDS.2058_CDS or Eggerthella_lenta_DSM11863.CDS.2517 or Eggerthella_lenta_DSM11863.CDS.2058 or Eggerthella_lenta_DSM11863.CDS.2517_CDS or Eggerthella_lenta_DSM11863.CDS.1398 or Eggerthella_lenta_DSM11863.CDS.1398_CDS.
- dCTP + H2O + H+ → dUTP + Ammonium in the cytosol. dCTP deaminase (EC 3.5.4.13), encoded by Eggerthella_lenta_DSM11863.CDS.763_CDS or Eggerthella_lenta_DSM11863.CDS.763.
- ATP + dUDP ⇌ ADP + dUTP in the cytosol. Nucleoside-Diphosphate Kinase (ATP:dUDP) (EC 2.7.4.6), encoded by Eggerthella_lenta_DSM11863.CDS.766 or Eggerthella_lenta_DSM11863.CDS.766_CDS.
- ATP + dCDP ⇌ ADP + dCTP in the cytosol. Nucleoside-Diphosphate Kinase (ATP:dCDP) (EC 2.7.4.6), encoded by Eggerthella_lenta_DSM11863.CDS.766 or Eggerthella_lenta_DSM11863.CDS.766_CDS.
- ATP + UDP ⇌ ADP + UTP in the cytosol. Nucleoside-Diphosphate Kinase (ATP:UDP) (EC 2.7.4.6), encoded by Eggerthella_lenta_DSM11863.CDS.766_CDS or Eggerthella_lenta_DSM11863.CDS.766.
- Reduced thioredoxin + UTP → dUTP + H2O + Oxidized thioredoxin in the cytosol. ribonucleoside-triphosphate reductase (UTP) (EC 1.17.4.2), encoded by Eggerthella_lenta_DSM11863.CDS.2058 or Eggerthella_lenta_DSM11863.CDS.2517 or Eggerthella_lenta_DSM11863.CDS.2058_CDS or Eggerthella_lenta_DSM11863.CDS.1398_CDS or Eggerthella_lenta_DSM11863.CDS.1398 or Eggerthella_lenta_DSM11863.CDS.2517_CDS.
- CDP + Reduced thioredoxin → dCDP + H2O + Oxidized thioredoxin in the cytosol. Ribonucleoside-Diphosphate Reductase (CDP) (EC 1.17.4.1), encoded by (Eggerthella_lenta_DSM11863.CDS.1090 or Eggerthella_lenta_DSM11863.CDS.1090_CDS) or (Eggerthella_lenta_DSM11863.CDS.1092_CDS or Eggerthella_lenta_DSM11863.CDS.1092).
- ATP + dCMP ⇌ ADP + dCDP in the cytosol. Cytidylate Kinase (dCMP) (EC 2.7.4.13, 2.7.4.14, 2.7.4.25), encoded by Eggerthella_lenta_DSM11863.CDS.2484_CDS or Eggerthella_lenta_DSM11863.CDS.856_CDS or Eggerthella_lenta_DSM11863.CDS.2484 or Eggerthella_lenta_DSM11863.CDS.856.
- ATP + dGMP ⇌ ADP + dGDP in the cytosol. Deoxyguanylate Kinase (dGMP:ATP) (EC 2.7.4.12, 2.7.4.13, 2.7.4.8), encoded by (Eggerthella_lenta_DSM11863.CDS.357_CDS or Eggerthella_lenta_DSM11863.CDS.357) or (Eggerthella_lenta_DSM11863.CDS.357_CDS or Eggerthella_lenta_DSM11863.CDS.357).
- ATP + dGDP ⇌ ADP + dGTP in the cytosol. Nucleoside-Diphosphate Kinase (ATP:dGDP) (EC 2.7.4.6), encoded by Eggerthella_lenta_DSM11863.CDS.766_CDS or Eggerthella_lenta_DSM11863.CDS.766.
- Deoxyuridine + phosphate ⇌ 2-Deoxy-D-ribose 1-phosphate + uracil in the cytosol. Deoxyuridine Phosphorylase (EC 2.4.2.1, 2.4.2.2, 2.4.2.3), encoded by Eggerthella_lenta_DSM11863.CDS.2927_CDS or Eggerthella_lenta_DSM11863.CDS.2927.
- H2O + IMP + NAD+ → H+ + NADH + Xanthosine 5-phosphate in the cytosol. IMP Dehydrogenase (EC 1.1.1.205), encoded by Eggerthella_lenta_DSM11863.CDS.1651 or Eggerthella_lenta_DSM11863.CDS.1651_CDS.
- ATP + L-glutamine + H2O + Xanthosine 5-phosphate → AMP + L-glutamate + GMP + 2 H+ + Diphosphate in the cytosol. GMP Synthase (EC 6.3.5.2), encoded by Eggerthella_lenta_DSM11863.CDS.963 or Eggerthella_lenta_DSM11863.CDS.496 or Eggerthella_lenta_DSM11863.CDS.963_CDS or Eggerthella_lenta_DSM11863.CDS.496_CDS.
- ATP + GMP ⇌ ADP + GDP in the cytosol. Guanylate Kinase (GMP:ATP) (EC 2.7.4.8), encoded by (Eggerthella_lenta_DSM11863.CDS.357_CDS or Eggerthella_lenta_DSM11863.CDS.357) or (Eggerthella_lenta_DSM11863.CDS.357 or Eggerthella_lenta_DSM11863.CDS.357_CDS).
- dATP + GMP ⇌ dADP + GDP in the cytosol. guanylate kinase (GMPdATP) (EC 2.7.4.8), encoded by Eggerthella_lenta_DSM11863.CDS.357 or Eggerthella_lenta_DSM11863.CDS.357_CDS.
- ATP + dADP ⇌ ADP + dATP in the cytosol. Nucleoside-Diphosphate Kinase (ATP:dADP) (EC 2.7.4.6), encoded by Eggerthella_lenta_DSM11863.CDS.766_CDS or Eggerthella_lenta_DSM11863.CDS.766.
- ATP + dAMP(2-) ⇌ ADP + dADP in the cytosol. ATP:AMP Phosphotransferase Ec:2.7.4.11, encoded by Eggerthella_lenta_DSM11863.CDS.160_CDS or Eggerthella_lenta_DSM11863.CDS.160.
- GMP + H2O → Guanosine + phosphate in the cytosol. 5-Nucleotidase (GMP) (EC 3.1.3.5), encoded by Eggerthella_lenta_DSM11863.CDS.3123_CDS or Eggerthella_lenta_DSM11863.CDS.3123.
- Guanosine + H2O + H+ ⇌ Ammonium + xanthosine in the cytosol. Guanosine Aminohydrolase (EC 3.5.4.15), encoded by Eggerthella_lenta_DSM11863.CDS.2653_CDS or Eggerthella_lenta_DSM11863.CDS.2653.
- phosphate + xanthosine ⇌ alpha-D-Ribose 1-phosphate + Xanthine in the cytosol. Purine-Nucleoside Phosphorylase (Xanthosine) (EC 2.4.2.-, 2.4.2.1), encoded by Eggerthella_lenta_DSM11863.CDS.2927_CDS or Eggerthella_lenta_DSM11863.CDS.2927.
- Adenosine + phosphate ⇌ Adenine + alpha-D-Ribose 1-phosphate in the cytosol. Purine-Nucleoside Phosphorylase (Adenosine) (EC 2.4.2.1), encoded by Eggerthella_lenta_DSM11863.CDS.2927 or Eggerthella_lenta_DSM11863.CDS.2927_CDS.
- H2O + Xanthosine 5-phosphate → phosphate + xanthosine in the cytosol. 5-Nucleotidase (XMP) (EC 3.1.3.5), encoded by Eggerthella_lenta_DSM11863.CDS.3123_CDS or Eggerthella_lenta_DSM11863.CDS.3123.
- ATP + GDP ⇌ ADP + GTP in the cytosol. Nucleoside-Diphosphate Kinase (ATP:GDP) (EC 2.7.4.6), encoded by Eggerthella_lenta_DSM11863.CDS.766_CDS or Eggerthella_lenta_DSM11863.CDS.766.
- ATP + Nucleoside phosphate ⇌ ADP + Nucleoside diphosphate in the cytosol. ATP:nucleoside-phosphate phosphotransferase, encoded by Eggerthella_lenta_DSM11863.CDS.357_CDS or Eggerthella_lenta_DSM11863.CDS.357.
- dAMP(2-) + H2O → 2-deoxyadenosine + phosphate in the cytosol. 5-Nucleotidase (dAMP) (EC 3.1.3.5, 3.1.3.89), encoded by Eggerthella_lenta_DSM11863.CDS.3123_CDS or Eggerthella_lenta_DSM11863.CDS.3123.
- AMP + H2O → Adenosine + phosphate in the cytosol. 5-Nucleotidase (AMP) (EC 3.1.3.5), encoded by Eggerthella_lenta_DSM11863.CDS.3123_CDS or Eggerthella_lenta_DSM11863.CDS.3123.
- Adenosine + ATP → ADP + AMP + H+ in the cytosol. Adenosine Kinase (EC 2.7.1.20, 2.7.1.74), encoded by Eggerthella_lenta_DSM11863.CDS.2338_CDS or Eggerthella_lenta_DSM11863.CDS.2338.
- dGMP + H2O → Deoxyguanosine + phosphate in the cytosol. 5-Nucleotidase (dGMP) (EC 3.1.3.5, 3.1.3.89), encoded by Eggerthella_lenta_DSM11863.CDS.3123_CDS or Eggerthella_lenta_DSM11863.CDS.3123.
- ADP + Reduced thioredoxin → dADP + H2O + Oxidized thioredoxin in the cytosol. Ribonucleoside-Diphosphate Reductase (ADP) (EC 1.17.4.1), encoded by (Eggerthella_lenta_DSM11863.CDS.1090_CDS or Eggerthella_lenta_DSM11863.CDS.1090) or (Eggerthella_lenta_DSM11863.CDS.1092 or Eggerthella_lenta_DSM11863.CDS.1092_CDS).
- GDP + Reduced thioredoxin → dGDP + H2O + Oxidized thioredoxin in the cytosol. Ribonucleoside-Diphosphate Reductase (GDP) (EC 1.17.4.1), encoded by (Eggerthella_lenta_DSM11863.CDS.1090 or Eggerthella_lenta_DSM11863.CDS.1090_CDS) or (Eggerthella_lenta_DSM11863.CDS.1092_CDS or Eggerthella_lenta_DSM11863.CDS.1092).
- Reduced thioredoxin + UDP → dUDP + H2O + Oxidized thioredoxin in the cytosol. Ribonucleoside-Diphosphate Reductase (UDP) (EC 1.17.4.1), encoded by (Eggerthella_lenta_DSM11863.CDS.1090_CDS or Eggerthella_lenta_DSM11863.CDS.1090) or (Eggerthella_lenta_DSM11863.CDS.1092_CDS or Eggerthella_lenta_DSM11863.CDS.1092).
- ATP + dUMP ⇌ ADP + dUDP in the cytosol. ATP:dUMP Phosphotransferase, encoded by Eggerthella_lenta_DSM11863.CDS.357_CDS or Eggerthella_lenta_DSM11863.CDS.357.
- ATP + Reduced thioredoxin → dATP + H2O + Oxidized thioredoxin in the cytosol. ribonucleoside-triphosphate reductase (ATP) (EC 1.17.4.2), encoded by Eggerthella_lenta_DSM11863.CDS.2517_CDS or Eggerthella_lenta_DSM11863.CDS.1398 or Eggerthella_lenta_DSM11863.CDS.1398_CDS or Eggerthella_lenta_DSM11863.CDS.2058_CDS or Eggerthella_lenta_DSM11863.CDS.2517 or Eggerthella_lenta_DSM11863.CDS.2058.
- GTP + Reduced thioredoxin → dGTP + H2O + Oxidized thioredoxin in the cytosol. ribonucleoside-triphosphate reductase (GTP) (EC 1.17.4.2), encoded by Eggerthella_lenta_DSM11863.CDS.2058_CDS or Eggerthella_lenta_DSM11863.CDS.2058 or Eggerthella_lenta_DSM11863.CDS.2517 or Eggerthella_lenta_DSM11863.CDS.1398 or Eggerthella_lenta_DSM11863.CDS.2517_CDS or Eggerthella_lenta_DSM11863.CDS.1398_CDS.
- dUMP + FADH2 + 5,10-Methylenetetrahydrofolate → dTMP + FAD + 5,6,7,8-Tetrahydrofolate in the cytosol. thymidylate synthase  (Flavin-dependent, NAD), no gene assigned.
- ATP + dTMP → ADP + dTDP in the cytosol. DTMP Kinase (EC 2.7.4.12, 2.7.4.13, 2.7.4.9), encoded by Eggerthella_lenta_DSM11863.CDS.2785_CDS or Eggerthella_lenta_DSM11863.CDS.2785 or Eggerthella_lenta_DSM11863.CDS.2896 or Eggerthella_lenta_DSM11863.CDS.2896_CDS.
- ATP + dTDP ⇌ ADP + dTTP in the cytosol. Nucleoside-Diphosphate Kinase (ATP:dTDP) (EC 2.7.4.6), encoded by Eggerthella_lenta_DSM11863.CDS.766_CDS or Eggerthella_lenta_DSM11863.CDS.766.
- ATP + UMP ⇌ ADP + UDP in the cytosol. UMP Kinase (EC 2.7.4.14, 2.7.4.22, 2.7.4.4), encoded by (Eggerthella_lenta_DSM11863.CDS.160 or Eggerthella_lenta_DSM11863.CDS.160_CDS) or (Eggerthella_lenta_DSM11863.CDS.357 or Eggerthella_lenta_DSM11863.CDS.357_CDS).
- Cytidine + ITP(3-) → CMP + H+ + IDP(3-) in the cytosol. ITPcytidine 5-phosphotransferase, encoded by Eggerthella_lenta_DSM11863.CDS.856 or Eggerthella_lenta_DSM11863.CDS.2484 or Eggerthella_lenta_DSM11863.CDS.856_CDS or Eggerthella_lenta_DSM11863.CDS.2484_CDS.
- ATP + IDP(3-) ⇌ ADP + ITP(3-) in the cytosol. Nucleoside-Diphosphate Kinase (ATP:IDP) (EC 2.7.4.6), encoded by Eggerthella_lenta_DSM11863.CDS.766_CDS or Eggerthella_lenta_DSM11863.CDS.766.

Genes: Eggerthella_lenta_DSM11863.CDS.160_CDS, Eggerthella_lenta_DSM11863.CDS.160, Eggerthella_lenta_DSM11863.CDS.2338_CDS, Eggerthella_lenta_DSM11863.CDS.2338, Eggerthella_lenta_DSM11863.CDS.1903, Eggerthella_lenta_DSM11863.CDS.1903_CDS, Eggerthella_lenta_DSM11863.CDS.3106, Eggerthella_lenta_DSM11863.CDS.3106_CDS, Eggerthella_lenta_DSM11863.CDS.856, Eggerthella_lenta_DSM11863.CDS.2484, Eggerthella_lenta_DSM11863.CDS.856_CDS, Eggerthella_lenta_DSM11863.CDS.2484_CDS, Eggerthella_lenta_DSM11863.CDS.763_CDS, Eggerthella_lenta_DSM11863.CDS.763, Eggerthella_lenta_DSM11863.CDS.357_CDS, Eggerthella_lenta_DSM11863.CDS.357, Eggerthella_lenta_DSM11863.CDS.2785_CDS, Eggerthella_lenta_DSM11863.CDS.2785, Eggerthella_lenta_DSM11863.CDS.2896, Eggerthella_lenta_DSM11863.CDS.2896_CDS, Eggerthella_lenta_DSM11863.CDS.2927_CDS, Eggerthella_lenta_DSM11863.CDS.2927, Eggerthella_lenta_DSM11863.CDS.963, Eggerthella_lenta_DSM11863.CDS.496, Eggerthella_lenta_DSM11863.CDS.963_CDS, Eggerthella_lenta_DSM11863.CDS.496_CDS, Eggerthella_lenta_DSM11863.CDS.1651, Eggerthella_lenta_DSM11863.CDS.1651_CDS, Eggerthella_lenta_DSM11863.CDS.766_CDS, Eggerthella_lenta_DSM11863.CDS.766, Eggerthella_lenta_DSM11863.CDS.3123_CDS, Eggerthella_lenta_DSM11863.CDS.3123, Eggerthella_lenta_DSM11863.CDS.1090_CDS, Eggerthella_lenta_DSM11863.CDS.1090, Eggerthella_lenta_DSM11863.CDS.1092, Eggerthella_lenta_DSM11863.CDS.1092_CDS, Eggerthella_lenta_DSM11863.CDS.2517_CDS, Eggerthella_lenta_DSM11863.CDS.1398, Eggerthella_lenta_DSM11863.CDS.1398_CDS, Eggerthella_lenta_DSM11863.CDS.2058_CDS, Eggerthella_lenta_DSM11863.CDS.2517, Eggerthella_lenta_DSM11863.CDS.2058, Eggerthella_lenta_DSM11863.CDS.2653_CDS, Eggerthella_lenta_DSM11863.CDS.2653